Peptidoglycan biosynthesis in Lactiplantibacillus plantarum
Subsystem of Lactobacillus plantarum strain HFC8 (Tjmoutinho/Lactobacillus), a genome-scale metabolic model of Lactiplantibacillus plantarum. It holds 7 reactions and 6 genes.
The model file names no subsystems; reactions are grouped by the subsystem or pathway that their identifiers have in BiGG, VMH, KEGG or MetaCyc, so a group may be only a fragment of its pathway.

reaction | equation | compartment | EC | gene rule | PMID
UDP-N-acetylmuramoyl-L-alanyl-D-glutamate:L-lysine gamma-ligase (ADP-forming) | ATP + L-Lysine + UDP-N-acetylmuramoyl-L-alanyl-D-glutamate ⇌ ADP + Phosphate + H+ + UDP-N-acetylmuramoyl-L-alanyl-D-glutamyl-L-lysine | cytosol | 6.3.2.7 | 1590_._154_._peg_._115 | -
Undecaprenyl-diphosphate phosphohydrolase | H2O + Bactoprenyl diphosphate → Phosphate + 2 H+ + Undecaprenylphosphate | cytosol | 3.6.1.27 | 1590_._154_._peg_._1680 | -
UDPMurAc(oyl-L-Ala-D-gamma-Glu-L-Lys-D-Ala-D-Ala):undecaprenyl-phosphate phospho-N-acetylmuramoyl-pentapeptide-transferase | Undecaprenylphosphate + UDPMurAc(oyl-L-Ala-D-gamma-Glu-L-Lys-D-Ala-D-Ala) ⇌ UMP + MurAc(oyl-L-Ala-D-gamma-Glu-L-Lys-D-Ala-D-Ala)-diphospho- undecaprenol | cytosol | 2.7.8.13 | 1590_._154_._peg_._677 | -
UDP-N-acetylmuramoyl-L-alanyl-gamma-D-glutamyl-meso-2,6-diaminopimeloyl-D-alanyl-D-alanine:undecaprenyl-phosphate phospho-N-acetylmuramoyl-pentapeptide-transferase | Undecaprenylphosphate + UDP-N-acetylmuramoyl-L-alanyl-D-glutamyl-6-carboxy-L-lysyl-D-alanyl- D-alanine ⇌ UMP + Undecaprenyl-diphospho-N-acetylmuramoyl-L-alanyl-D-glutamyl-meso-2-6-diaminopimeloyl-D-alanyl-D-alanine | cytosol | 2.7.8.13 | 1590_._154_._peg_._677 | -
UDP-N-acetyl-D-glucosamine:undecaprenyl-diphospho-N-acetylmuramoyl-L-alanyl-gamma-D-glutamyl-meso-2,6-diaminopimeloyl-D-alanyl-D-alanine 4-beta-N-acetylglucosaminlytransferase | UDP-N-acetylglucosamine + Undecaprenyl-diphospho-N-acetylmuramoyl-L-alanyl-D-glutamyl-meso-2-6-diaminopimeloyl-D-alanyl-D-alanine ⇌ UDP + Undecaprenyl-diphospho-N-acetylmuramoyl--N-acetylglucosamine-L-ala-D-glu-meso-2-6-diaminopimeloyl-D-ala-D-ala | cytosol | 2.4.1.227 | 1590_._154_._peg_._675 | -
UDP-N-acetyl-D-glucosamine:N-acetyl-alpha-D-muramyl(oyl-L-Ala-gamma-D-Glu-L-Lys-D-Ala-D-Ala)-diphosphoundecaprenol 4-beta-N-acetylglucosaminlytransferase | UDP-N-acetylglucosamine + MurAc(oyl-L-Ala-D-gamma-Glu-L-Lys-D-Ala-D-Ala)-diphospho- undecaprenol ⇌ UDP + Undecaprenyl-diphospho-N-acetylmuramoyl-(N-acetylglucosamine)-L-alanyl-gamma-D-glutamyl-L-lysyl-D-alanyl-D-alanine | cytosol | 2.4.1.227 | 1590_._154_._peg_._675 | -
Undecaprenyl-diphospho-N-acetylmuramoyl-(N-acetylglucosamine)-L-alanyl-gamma-D-glutamyl-L-lysyl-D-alanyl-D-alanine:ammonia ligase (ADP-forming) | ATP + NH3 + Undecaprenyl-diphospho-N-acetylmuramoyl-(N-acetylglucosamine)-L-alanyl-gamma-D-glutamyl-L-lysyl-D-alanyl-D-alanine → ADP + Phosphate + H+ + Undecaprenyl-diphospho-N-acetylmuramoyl-(N-acetylglucosamine)-L-alanyl-D-isoglutaminyl-L-lysyl-D-alanyl-D-alanine | cytosol | 6.3.5.- | 1590_._154_._peg_._125 or 1590_._154_._peg_._3413 | -